Cardiolipin Biosynthesis CL(18:0/18:1(11Z)/18:1(11Z)/18:1(9Z)) (SMP0028114, PW028991)

Organism: Homo sapiens
Category: Metabolite Pathway / Metabolic

Summary
Cardiolipin (CL) is an important component of the inner mitochondrial membrane where it constitutes about 20% of the total lipid composition. It is essential for the optimal function of numerous enzymes that are involved in mitochondrial energy metabolism. (Wikipedia) Cardiolipin biosynthesis occurs mainly in the mitochondria, but there also exists an alternative synthesis route for CDP-diacylglycerol that takes place in the endoplasmic reticulum. This second route may supplement this pathway. All membrane-localized enzymes are coloured dark green in the image. First, dihydroxyacetone phosphate (or glycerone phosphate) from glycolysis is used by the cytosolic enzyme glycerol-3-phosphate dehydrogenase [NAD(+)] to synthesize sn-glycerol 3-phosphate. Second, the mitochondrial outer membrane enzyme glycerol-3-phosphate acyltransferase esterifies an acyl-group to the sn-1 position of sn-glycerol 3-phosphate to form 1-acyl-sn-glycerol 3-phosphate (lysophosphatidic acid or LPA). Third, the enzyme 1-acyl-sn-glycerol-3-phosphate acyltransferase converts LPA into phosphatidic acid (PA or 1,2-diacyl-sn-glycerol 3-phosphate) by esterifying an acyl-group to the sn-2 position of the glycerol backbone. PA is then transferred to the inner mitochondrial membrane to continue cardiolipin synthesis. Fourth, magnesium-dependent phosphatidate cytidylyltransferase catalyzes the conversion of PA into CDP-diacylglycerol. Fifth, CDP-diacylglycerol--glycerol-3-phosphate 3-phosphatidyltransferase synthesizes phosphatidylglycerophosphate (PGP). Sixth, phosphatidylglycerophosphatase and protein-tyrosine phosphatase dephosphorylates PGP to form phosphatidylglycerol (PG). Last, cardiolipin synthase catalyzes the synthesis of cardiolipin by transferring a phosphatidyl group from a second CDP-diacylglycerol to PG. It requires a divalent metal cation cofactor.

Proteins
Phosphatidate cytidylyltransferase 2 (CDS2, O95674); Cardiolipin synthase (CRLS1, Q9UJA2); CDP-diacylglycerol--glycerol-3-phosphate 3-phosphatidyltransferase, mitochondrial (PGS1, Q32NB8); Glycerol-3-phosphate acyltransferase 1, mitochondrial (GPAM, Q9HCL2); Glycerol-3-phosphate dehydrogenase [NAD(+)], cytoplasmic (GPD1, P21695); Phosphatidylglycerophosphatase and protein-tyrosine phosphatase 1 (PTPMT1, Q8WUK0); 1-acyl-sn-glycerol-3-phosphate acyltransferase epsilon (AGPAT5, Q9NUQ2)

Metabolites
CDP-DG(18:0/18:1(11Z)); CDP-DG(18:1(11Z)/18:1(9Z)); CL(18:0/18:1(11Z)/18:1(11Z)/18:1(9Z)); Coenzyme A; Cytidine monophosphate; Cytidine triphosphate; Dihydroxyacetone phosphate; Glycerol 3-phosphate; Hydrogen Ion; LPA(18:0/0:0); NAD; NADH; PA(18:0/18:1(11Z)); PG(18:0/18:1(11Z)); PGP(18:0/18:1(11Z)); Phosphate; Pyrophosphate; Stearoyl-CoA; Water; cis-Vaccenoyl-CoA

Reactions and transport
1. NADH + Dihydroxyacetone phosphate + Hydrogen Ion => NAD + Glycerol 3-phosphate; enzyme: Glycerol-3-phosphate dehydrogenase [NAD(+)], cytoplasmic (GPD1)
2. Stearoyl-CoA + Glycerol 3-phosphate => Coenzyme A + LPA(18:0/0:0); enzyme: Glycerol-3-phosphate acyltransferase 1, mitochondrial (GPAM)
3. LPA(18:0/0:0) + cis-Vaccenoyl-CoA => Coenzyme A + PA(18:0/18:1(11Z)); enzyme: 1-acyl-sn-glycerol-3-phosphate acyltransferase epsilon (AGPAT5)
4. Cytidine triphosphate + PA(18:0/18:1(11Z)) => CDP-DG(18:0/18:1(11Z)) + Pyrophosphate; enzyme: Phosphatidate cytidylyltransferase 2 (CDS2); EC 2.7.7.41
5. CDP-DG(18:0/18:1(11Z)) + Glycerol 3-phosphate => Cytidine monophosphate + PGP(18:0/18:1(11Z)); enzyme: CDP-diacylglycerol--glycerol-3-phosphate 3-phosphatidyltransferase, mitochondrial (PGS1); EC 2.7.8.5
6. Water + PGP(18:0/18:1(11Z)) => PG(18:0/18:1(11Z)) + Phosphate; enzyme: Phosphatidylglycerophosphatase and protein-tyrosine phosphatase 1 (PTPMT1)
7. PG(18:0/18:1(11Z)) + CDP-DG(18:1(11Z)/18:1(9Z)) => CL(18:0/18:1(11Z)/18:1(11Z)/18:1(9Z)) + Cytidine monophosphate; enzyme: Cardiolipin synthase (CRLS1)

Linked pathways
Glycolysis via Dihydroxyacetone phosphate

References
PMID 16678169, PMID 21173190, PMID 22409430, PMID 18238778, PMID 16460752, PMID 24549054, PMID 7772607, PMID 14702039, PMID 17974005